One subsystem of AGORA2 Staphylococcus aureus M0927, a genome-scale metabolic model of Staphylococcus aureus M0927, version 2.01: 160 reactions and 22 genes.

reaction | equation | compartment | EC | gene rule | PMID
14-methyl-hexa-decanoyl-ACP[acyl-carrier-protein] transferase | 14-methyl-hexa-decanoyl-ACP + CoA <=> acyl carrier protein + fa12coa,Anteiso-C17:0 CoA Anteisoheptadecanoyl-CoA | cytosol | 2.3.1.180 | B470_RS13190 | -
2-methylbutanoyl-CoA[acyl-carrier-protein] transferase | 2-methylbutanoyl-CoA(4-) + acyl carrier protein <=> 2-methylbutanoyl-ACP,2-methylbutyryl-ACP + CoA | cytosol | 2.3.1.180 | B470_RS13190 | -
12-methyl-tetra-decanoyl-ACP[acyl-carrier-protein] transferase | 12-methyl-tetra-decanoyl-ACP + CoA <=> acyl carrier protein + fa4coa,Anteiso-C15:0 CoA Anteisopentadecanoyl-CoA | cytosol | 2.3.1.180 | B470_RS13190 | -
2-methylpropionyl-CoA[acyl-carrier-protein] transferase | acyl carrier protein + isobutyryl-CoA(4-) <=> 2-methylpropionyl-ACP,isobutyryl-ACP + CoA | cytosol | 2.3.1.180 | B470_RS13190 | -
14-methyl-pentadecanoyl-ACP[acyl-carrier-protein] transferase | 14-methyl-pentadecanoyl-ACP + CoA <=> acyl carrier protein + fa6coa,Iso-C16:0 CoA Isohexadecanoyl-CoA | cytosol | 2.3.1.180 | B470_RS13190 | -
15-methyl-hexa-decanoyl-ACP[acyl-carrier-protein] transferase | 15-methyl-hexa-decanoyl-ACP + CoA <=> acyl carrier protein + fa11coa, Iso-C17:0 CoA Isoheptadecanoyl-CoA | cytosol | 2.3.1.180 | B470_RS13190 | -
13-methyl-tetra-decanoyl-ACP[acyl-carrier-protein] transferase | 13-methyl-tetra-decanoyl-ACP + CoA <=> acyl carrier protein + fa3coa,Iso-C15:0 CoA Isopentadecanoyl-CoA | cytosol | 2.3.1.180 | B470_RS13190 | -
12-methyl-tridecanoyl-ACP[acyl-carrier-protein] transferase | 12-methyl-tridecanoyl-ACP + CoA <=> acyl carrier protein + fa1coa,Iso-C14:0 CoA Isotetradecanoyl-CoA | cytosol | 2.3.1.180 | B470_RS13190 | -
3-methylbutanoyl-CoA[acyl-carrier-protein] transferase | acyl carrier protein + Isovaleryl-CoA <=> 3-methylbutanoyl-ACP,isovaleryl-ACP + CoA | cytosol | 2.3.1.180 | B470_RS13190 | -
hexadecanoyl-ACP[acyl-carrier-protein] transferase | CoA + Palmitoyl-ACP (n-C16:0ACP) <=> acyl carrier protein + Palmitoyl-CoA (n-C16:0CoA) | cytosol | 2.3.1.180 | B470_RS13190 | -
stearyl-ACP[acyl-carrier-protein] transferase | CoA + Octadecanoyl-ACP (n-C18:0ACP) <=> acyl carrier protein + Stearoyl-CoA (n-C18:0CoA) | cytosol | 2.3.1.180 | B470_RS13190 | -
tetradecanoyl-ACP[acyl-carrier-protein] transferase | CoA + Myristoyl-ACP (n-C14:0ACP) <=> acyl carrier protein + Tetradecanoyl-CoA (n-C14:0CoA) | cytosol | 2.3.1.180 | B470_RS13190 | -
myristoyl-1-acylglycerol-3-phosphate O-acyltransferase | 1-tetradecanoyl-sn-glycerol 3-phosphate + Tetradecanoyl-CoA (n-C14:0CoA) => CoA + 1,2-ditetradecanoyl-sn-glycerol 3-phosphate | cytosol | 2.3.1.51 | B470_RS15630 | -
CDP-diacylglycerol synthetase (n-C14:0) | CTP + H+ + 1,2-ditetradecanoyl-sn-glycerol 3-phosphate => CDP-1,2-ditetradecanoylglycerol + Diphosphate | cytosol | 2.7.7.41 | B470_RS13350 | -
Phosphatidylglycerol synthase (n-C14:0) | CDP-1,2-ditetradecanoylglycerol + Glycerol 3-phosphate => CMP + H+ + Phosphatidylglycerophosphate (ditetradecanoyl, n-C14:0) | cytosol | 2.7.8.5 | B470_RS13460 | -
stearoyl-1-acylglycerol-3-phosphate O-acyltransferase | 1-octadecanoyl-sn-glycerol 3-phosphate + Stearoyl-CoA (n-C18:0CoA) => CoA + 1,2-dioctadecanoyl-sn-glycerol 3-phosphate | cytosol | 2.3.1.51 | B470_RS15630 | -
CDP-diacylglycerol synthetase (n-C18:0) | CTP + H+ + 1,2-dioctadecanoyl-sn-glycerol 3-phosphate => CDP-1,2-dioctadecanoylglycerol + Diphosphate | cytosol | 2.7.7.41 | B470_RS13350 | -
Phosphatidylglycerol synthase (n-C18:0) | CDP-1,2-dioctadecanoylglycerol + Glycerol 3-phosphate => CMP + H+ + Phosphatidylglycerophosphate (dioctadecanoyl, n-C18:0) | cytosol | 2.7.8.5 | B470_RS13460 | -
phosphatidylglycerol phosphate phosphatase (n-C18:0) | H2O + Phosphatidylglycerophosphate (dioctadecanoyl, n-C18:0) => Phosphatidylglycerol (dioctadecanoyl, n-C18:0) + phosphate | cytosol | 3.1.3.27 | - | -
stearoyl-cardiolipin synthase | 2 Phosphatidylglycerol (dioctadecanoyl, n-C18:0) <=> cardiolipin (tetraoctadecanoyl, n-C18:0) + Glycerol | cytosol | 2.7.8.- | B470_RS06235 or B470_RS13640 | -
myristoyl-cardiolipin synthase | 2 Phosphatidylglycerol (ditetradecanoyl, n-C14:0) <=> cardiolipin (tetratetradecanoyl, n-C14:0) + Glycerol | cytosol | 2.7.8.- | B470_RS13640 or B470_RS06235 | -
palmitoyl-cardiolipin synthase | 2 Phosphatidylglycerol (dihexadecanoyl, n-C16:0) <=> cardiolipin (tetrahexadecanoyl, n-C16:0) + Glycerol | cytosol | 2.7.8.- | B470_RS13640 or B470_RS06235 | -
anteisopentadecanoyl-cardiolipin synthase | 2 Phosphatidylglycerol (12-methyl-tetradecanoyl, anteiso-C15) <=> cardiolipin (12-methyl-tetradecanoyl, anteiso-C15) + Glycerol | cytosol | 2.7.8.- | B470_RS13640 or B470_RS06235 | -
anteisoheptadecanoyl-cardiolipin synthase | 2 Phosphatidylglycerol (14-methyl-hexadecanoyl, anteiso-C17) <=> cardiolipin (14-methyl-hexadecanoyl, anteiso-C17) + Glycerol | cytosol | 2.7.8.- | B470_RS13640 or B470_RS06235 | -
isotetradecanoyl-cardiolipin synthase | 2 Phosphatidylglycerol (12-methyltridecanoyl, iso-C14) <=> cardiolipin (12-methyl-tridecanoyl, iso-C14) + Glycerol | cytosol | 2.7.8.- | B470_RS13640 or B470_RS06235 | -
isopentadecanoyl-cardiolipin synthase | 2 Phosphatidylglycerol (13-methyltetradecanoyl, iso-C15) <=> cardiolipin (13-methyl-tetradecanoyl, iso-C15) + Glycerol | cytosol | 2.7.8.- | B470_RS13640 or B470_RS06235 | -
isohexadecanoyl-cardiolipin synthase | 2 Phosphatidylglycerol (14-methylpentadecanoyl, iso-C16) <=> cardiolipin (14-methyl-pentadecanoyl, iso-C16) + Glycerol | cytosol | 2.7.8.- | B470_RS06235 or B470_RS13640 | -
isoheptadecanoyl-cardiolipin synthase | 2 Phosphatidylglycerol (15-methyl-hexadecanoyl, iso-C17) <=> cardiolipin (15-methyl-hexadecanoyl, iso-C17) + Glycerol | cytosol | 2.7.8.- | B470_RS13640 or B470_RS06235 | -
Glycerol Kinase | ATP + Glycerol => ADP + Glycerol 3-phosphate + H+ | cytosol | 2.7.1.30 | B470_RS13540 | -
glycerol-3-phosphate acyltransferase (C12:0) | Dodecanoyl-ACP (n-C12:0ACP) + Glycerol 3-phosphate => 1-acyl-sn-glycerol 3-phosphate(2-) + acyl carrier protein | cytosol | 2.3.1.15 | B470_RS13815 and B470_RS13185 | -
1-tetradecanoyl-sn-glycerol 3-phosphate O-acyltransferase (n-C12:0) | 1-acyl-sn-glycerol 3-phosphate(2-) + Dodecanoyl-ACP (n-C12:0ACP) => acyl carrier protein + 1,2-didodecanoyl-sn-glycerol 3-phosphate | cytosol | 2.3.1.51 | B470_RS15630 | -
CDP-diacylglycerol synthetase (n-C12:0) | CTP + H+ + 1,2-didodecanoyl-sn-glycerol 3-phosphate => CDP-1,2-didodecanoylglycerol + Diphosphate | cytosol | 2.7.7.41 | B470_RS13350 | -
Phosphatidylglycerol synthase (n-C12:0) | CDP-1,2-didodecanoylglycerol + Glycerol 3-phosphate => CMP + H+ + Phosphatidylglycerophosphate (didodecanoyl, n-C12:0) | cytosol | 2.7.8.5 | B470_RS13460 | -
Lysophospholipase L1 (2-acylglycerophosphotidate, n-C12:0) | 1-acyl-sn-glycerol 3-phosphate(2-) + H2O => laurate + Glycerol 3-phosphate + H+ | cytosol | 3.1.1.5 | B470_RS15810 or B470_RS13550 | -
glycerol-3-phosphate acyltransferase (C14:0) | Glycerol 3-phosphate + Myristoyl-ACP (n-C14:0ACP) => 1-tetradecanoyl-sn-glycerol 3-phosphate + acyl carrier protein | cytosol | 2.3.1.15 | B470_RS13185 and B470_RS13815 | -
1-tetradecanoyl-sn-glycerol 3-phosphate O-acyltransferase (n-C14:0) | 1-tetradecanoyl-sn-glycerol 3-phosphate + Myristoyl-ACP (n-C14:0ACP) => acyl carrier protein + 1,2-ditetradecanoyl-sn-glycerol 3-phosphate | cytosol | 2.3.1.51 | B470_RS15630 | -
Lysophospholipase L1 (2-acylglycerophosphotidate, n-C14:0) | 1-tetradecanoyl-sn-glycerol 3-phosphate + H2O => Glycerol 3-phosphate + H+ + tetradecanoate (n-C14:0) | cytosol | 3.1.1.5 | B470_RS15810 or B470_RS13550 | -
glycerol-3-phosphate acyltransferase (C14:1) | Glycerol 3-phosphate + cis-tetradec-7-enoyl-[acyl-carrier protein] (n-C14:1) => 1-tetradec-7-enoyl-sn-glycerol 3-phosphate + acyl carrier protein | cytosol | 2.3.1.15 | B470_RS13815 and B470_RS13185 | -
1-tetradec-7-enoyl-sn-glycerol 3-phosphate O-acyltransferase (n-C14:1) | 1-tetradec-7-enoyl-sn-glycerol 3-phosphate + cis-tetradec-7-enoyl-[acyl-carrier protein] (n-C14:1) => acyl carrier protein + 1,2-ditetradec-7-enoyl-sn-glycerol 3-phosphate | cytosol | 2.3.1.51 | B470_RS15630 | -
CDP-diacylglycerol synthetase (n-C14:1) | CTP + H+ + 1,2-ditetradec-7-enoyl-sn-glycerol 3-phosphate => CDP-1,2-ditetradec-7-enoylglycerol + Diphosphate | cytosol | 2.7.7.41 | B470_RS13350 | -
Phosphatidylglycerol synthase (n-C14:1) | CDP-1,2-ditetradec-7-enoylglycerol + Glycerol 3-phosphate => CMP + H+ + Phosphatidylglycerophosphate (ditetradec-7-enoyl, n-C14:1) | cytosol | 2.7.8.5 | B470_RS13460 | -
Lysophospholipase L1 (2-acylglycerophosphotidate, n-C14:1) | 1-tetradec-7-enoyl-sn-glycerol 3-phosphate + H2O => Glycerol 3-phosphate + H+ + tetradecenoate (n-C14:1) | cytosol | 3.1.1.5 | B470_RS15810 or B470_RS13550 | -
glycerol-3-phosphate acyltransferase (C16:0) | Glycerol 3-phosphate + Palmitoyl-ACP (n-C16:0ACP) => 1-hexadecanoyl-sn-glycerol 3-phosphate + acyl carrier protein | cytosol | 2.3.1.15 | B470_RS13815 and B470_RS13185 | -
palmitoyl-1-acylglycerol-3-phosphate O-acyltransferase | 1-hexadecanoyl-sn-glycerol 3-phosphate + Palmitoyl-CoA (n-C16:0CoA) => CoA + 1,2-dihexadecanoyl-sn-glycerol 3-phosphate | cytosol | 2.3.1.51 | B470_RS15630 | -
CDP-diacylglycerol synthetase (n-C16:0) | CTP + H+ + 1,2-dihexadecanoyl-sn-glycerol 3-phosphate => CDP-1,2-dihexadecanoylglycerol + Diphosphate | cytosol | 2.7.7.41 | B470_RS13350 | -
Phosphatidylglycerol synthase (n-C16:0) | CDP-1,2-dihexadecanoylglycerol + Glycerol 3-phosphate => CMP + H+ + Phosphatidylglycerophosphate (dihexadecanoyl, n-C16:0) | cytosol | 2.7.8.5 | B470_RS13460 | -
1-hexadecanoyl-sn-glycerol 3-phosphate O-acyltransferase (n-C16:0) | 1-hexadecanoyl-sn-glycerol 3-phosphate + Palmitoyl-ACP (n-C16:0ACP) => acyl carrier protein + 1,2-dihexadecanoyl-sn-glycerol 3-phosphate | cytosol | 2.3.1.51 | B470_RS15630 | -
Lysophospholipase L1 (2-acylglycerophosphotidate, n-C16:0) | 1-hexadecanoyl-sn-glycerol 3-phosphate + H2O => Glycerol 3-phosphate + H+ + Hexadecanoate (n-C16:0) | cytosol | 3.1.1.5 | B470_RS13550 or B470_RS15810 | -
glycerol-3-phosphate acyltransferase (C16:1) | Glycerol 3-phosphate + cis-hexadec-9-enoyl-[acyl-carrier protein] (n-C16:1) => 1-hexadec-9-enoyl-sn-glycerol 3-phosphate + acyl carrier protein | cytosol | 2.3.1.15 | B470_RS13815 and B470_RS13185 | -
1-hexadec-7-enoyl-sn-glycerol 3-phosphate O-acyltransferase (n-C16:1) | 1-hexadec-9-enoyl-sn-glycerol 3-phosphate + cis-hexadec-9-enoyl-[acyl-carrier protein] (n-C16:1) => acyl carrier protein + 1,2-dihexadec-9-enoyl-sn-glycerol 3-phosphate | cytosol | 2.3.1.51 | B470_RS15630 | -
CDP-diacylglycerol synthetase (n-C16:1) | CTP + H+ + 1,2-dihexadec-9-enoyl-sn-glycerol 3-phosphate => CDP-1,2-dihexadec-9-enoylglycerol + Diphosphate | cytosol | 2.7.7.41 | B470_RS13350 | -
Phosphatidylglycerol synthase (n-C16:1) | CDP-1,2-dihexadec-9-enoylglycerol + Glycerol 3-phosphate => CMP + H+ + Phosphatidylglycerophosphate (dihexadec-9-enoyl, n-C16:1) | cytosol | 2.7.8.5 | B470_RS13460 | -
Lysophospholipase L1 (2-acylglycerophosphotidate, n-C16:1) | 1-hexadec-9-enoyl-sn-glycerol 3-phosphate + H2O => Glycerol 3-phosphate + H+ + Hexadecenoate (n-C16:1) | cytosol | 3.1.1.5 | B470_RS15810 or B470_RS13550 | -
glycerol-3-phosphate acyltransferase (C18:0) | Glycerol 3-phosphate + Octadecanoyl-ACP (n-C18:0ACP) => 1-octadecanoyl-sn-glycerol 3-phosphate + acyl carrier protein | cytosol | 2.3.1.15 | B470_RS13185 and B470_RS13815 | -
1-octadecanoyl-sn-glycerol 3-phosphate O-acyltransferase (n-C18:0) | 1-octadecanoyl-sn-glycerol 3-phosphate + Octadecanoyl-ACP (n-C18:0ACP) => acyl carrier protein + 1,2-dioctadecanoyl-sn-glycerol 3-phosphate | cytosol | 2.3.1.51 | B470_RS15630 | -
Phosphatidate phosphatase (n-C18:0) | H2O + 1,2-dioctadecanoyl-sn-glycerol 3-phosphate => 1,2-Diacyl-sn-glycerol (dioctadecanoyl, n-C18:0) + phosphate | cytosol | 3.1.3.4 | - | -
diacylglycerol kinase (n-C18:0) | 1,2-Diacyl-sn-glycerol (dioctadecanoyl, n-C18:0) + ATP => ADP + H+ + 1,2-dioctadecanoyl-sn-glycerol 3-phosphate | cytosol | 2.7.1.107 | B470_RS14865 | -
Lysophospholipase L1 (2-acylglycerophosphotidate, n-C18:0) | 1-octadecanoyl-sn-glycerol 3-phosphate + H2O => Glycerol 3-phosphate + H+ + octadecanoate (n-C18:0) | cytosol | 3.1.1.5 | B470_RS15810 or B470_RS13550 | -
glycerol-3-phosphate acyltransferase (C18:1) | Glycerol 3-phosphate + cis-octadec-11-enoyl-[acyl-carrier protein] (n-C18:1) => 1-octadec-11-enoyl-sn-glycerol 3-phosphate + acyl carrier protein | cytosol | 2.3.1.15 | B470_RS13185 and B470_RS13815 | -
1-octadec-7-enoyl-sn-glycerol 3-phosphate O-acyltransferase (n-C18:1) | 1-octadec-11-enoyl-sn-glycerol 3-phosphate + cis-octadec-11-enoyl-[acyl-carrier protein] (n-C18:1) => acyl carrier protein + 1,2-dioctadec-11-enoyl-sn-glycerol 3-phosphate | cytosol | 2.3.1.51 | B470_RS15630 | -
CDP-diacylglycerol synthetase (n-C18:1) | CTP + H+ + 1,2-dioctadec-11-enoyl-sn-glycerol 3-phosphate => CDP-1,2-dioctadec-11-enoylglycerol + Diphosphate | cytosol | 2.7.7.41 | B470_RS13350 | -
Phosphatidylglycerol synthase (n-C18:1) | CDP-1,2-dioctadec-11-enoylglycerol + Glycerol 3-phosphate => CMP + H+ + Phosphatidylglycerophosphate (dioctadec-11-enoyl, n-C18:1) | cytosol | 2.7.8.5 | B470_RS13460 | -
Lysophospholipase L1 (2-acylglycerophosphotidate, n-C18:1) | 1-octadec-11-enoyl-sn-glycerol 3-phosphate + H2O => Glycerol 3-phosphate + H+ + octadecenoate (n-C18:1) | cytosol | 3.1.1.5 | B470_RS15810 or B470_RS13550 | -
anteisopentadecanoyl-glycerol-3-phosphate O-acyltransferase | fa4coa,Anteiso-C15:0 CoA Anteisopentadecanoyl-CoA + Glycerol 3-phosphate + H+ => 1-anteisopentadecanoyl-sn-glycerol 3-phosphate (12-methyl-tetradecanoyl, anteiso-C15) + CoA | cytosol | 2.3.1.15 | B470_RS13815 and B470_RS13185 | -
anteisopentadecanoyl-1-acylglycerol-3-phosphate O-acyltransferase | 1-anteisopentadecanoyl-sn-glycerol 3-phosphate (12-methyl-tetradecanoyl, anteiso-C15) + fa4coa,Anteiso-C15:0 CoA Anteisopentadecanoyl-CoA => CoA + H+ + 1,2-dianteisopentadecanoyl-sn-glycerol 3-phosphate (12-methyl-tetradecanoyl, anteiso-C15) | cytosol | 2.3.1.51 | B470_RS15630 | -
anteisopentadecanoyl-phosphatidate cytidylyltransferase | CTP + H+ + 1,2-dianteisopentadecanoyl-sn-glycerol 3-phosphate (12-methyl-tetradecanoyl, anteiso-C15) => CDP-1,2-dianteisopentadecanoylglycerol (12-methyl-tetradecanoyl, anteiso-C15) + Diphosphate | cytosol | 2.7.7.41 | B470_RS13350 | -
anteisopentadecanoyl-CDPdiacylglycerolsn-glycerol-3-phosphate 3-phosphatidyltransferase | CDP-1,2-dianteisopentadecanoylglycerol (12-methyl-tetradecanoyl, anteiso-C15) + Glycerol 3-phosphate => CMP + H+ + Phosphatidylglycerophosphate (12-methyl-tetradecanoyl, anteiso-C15) | cytosol | 2.7.8.5 | B470_RS13460 | -
anteisoheptadecanoyl-glycerol-3-phosphate O-acyltransferase | fa12coa,Anteiso-C17:0 CoA Anteisoheptadecanoyl-CoA + Glycerol 3-phosphate => 1-anteisoheptadecanoyl-sn-glycerol 3-phosphate (14-methyl-hexadecanoyl, anteiso-C17) + CoA | cytosol | 2.3.1.15 | B470_RS13815 and B470_RS13185 | -
anteisoheptadecanoyl-1-acylglycerol-3-phosphate O-acyltransferase | 1-anteisoheptadecanoyl-sn-glycerol 3-phosphate (14-methyl-hexadecanoyl, anteiso-C17) + fa12coa,Anteiso-C17:0 CoA Anteisoheptadecanoyl-CoA => CoA + 1,2-dianteisoheptadecanoyl-sn-glycerol 3-phosphate (14-methyl-hexadecanoyl, anteiso-C17) | cytosol | 2.3.1.51 | B470_RS15630 | -
anteisoheptadecanoyl-phosphatidate cytidylyltransferase | CTP + H+ + 1,2-dianteisoheptadecanoyl-sn-glycerol 3-phosphate (14-methyl-hexadecanoyl, anteiso-C17) => CDP-1,2-dianteisoheptadecanoylglycerol (14-methyl-hexadecanoyl, anteiso-C17) + Diphosphate | cytosol | 2.7.7.41 | B470_RS13350 | -
anteisoheptadecanoyl-CDPdiacylglycerolsn-glycerol-3-phosphate 3-phosphatidyltransferase | CDP-1,2-dianteisoheptadecanoylglycerol (14-methyl-hexadecanoyl, anteiso-C17) + Glycerol 3-phosphate => CMP + H+ + Phosphatidylglycerophosphate (14-methyl-hexadecanoyl, anteiso-C17) | cytosol | 2.7.8.5 | B470_RS13460 | -
anteisoheptadecanoyl-Phosphatidylglycerophosphate phosphohydrolase | H2O + Phosphatidylglycerophosphate (14-methyl-hexadecanoyl, anteiso-C17) => Phosphatidylglycerol (14-methyl-hexadecanoyl, anteiso-C17) + phosphate | cytosol | 3.1.3.27 | - | -
anteisoheptadecanoyl-CDPdiacylglycerol-serine O-phosphatidyltransferase | CDP-1,2-dianteisoheptadecanoylglycerol (14-methyl-hexadecanoyl, anteiso-C17) + L-serine => CMP + H+ + Phosphatidylserine (14-methyl-hexadecanoyl, anteiso-C17) | cytosol | 2.7.8.8 | - | -
anteisoheptadecanoyl-phosphatidylserine decarboxylase | H+ + Phosphatidylserine (14-methyl-hexadecanoyl, anteiso-C17) => CO2 + Phosphatidylethanolamine (14-methyl-hexadecanoyl, anteiso-C17) | cytosol | 4.1.1.65 | - | -
anteisoheptadecanoyl-phosphatidic acid phosphatase | H2O + 1,2-dianteisoheptadecanoyl-sn-glycerol 3-phosphate (14-methyl-hexadecanoyl, anteiso-C17) => 1,2-Dianteisoheptadecanoyl-sn-glycerol + phosphate | cytosol | 3.1.3.4 | - | -
anteisoheptadecanoyl-UDP-glucosyltransferase (monoglucosyl) | 1,2-Dianteisoheptadecanoyl-sn-glycerol + UDPglucose <=> H+ + Monoglucosyl-1,2 dianteisoheptadecanoylglycerol + UDP | cytosol | - | B470_RS12135 | -
anteisoheptadecanoyl-UDP-glucosyltransferase (diglucosyl) | Monoglucosyl-1,2 dianteisoheptadecanoylglycerol + UDPglucose <=> Diglucosyl-1,2 dianteisoheptadecanoylglycerol + H+ + UDP | cytosol | - | B470_RS12135 | -
anteisoheptadecanoyl-Diacylglycerol kinase | 1,2-Dianteisoheptadecanoyl-sn-glycerol + ATP => ADP + H+ + 1,2-dianteisoheptadecanoyl-sn-glycerol 3-phosphate (14-methyl-hexadecanoyl, anteiso-C17) | cytosol | 2.7.1.107 | B470_RS14865 | -
isotetradecanoyl-glycerol-3-phosphate O-acyltransferase | Glycerol 3-phosphate + H+ + fa1coa,Iso-C14:0 CoA Isotetradecanoyl-CoA => 1-isotetradecanoyl-sn-glycerol 3-phosphate (12-methyl-tridecanoyl, iso-C14) + CoA | cytosol | 2.3.1.15 | B470_RS13815 and B470_RS13185 | -
isotetradecanoyl-1-acylglycerol-3-phosphate O-acyltransferase | 1-isotetradecanoyl-sn-glycerol 3-phosphate (12-methyl-tridecanoyl, iso-C14) + fa1coa,Iso-C14:0 CoA Isotetradecanoyl-CoA => CoA + H+ + 1,2-diisotetradecanoyl-sn-glycerol 3-phosphate (12-methyl-tridecanoyl, iso-C14) | cytosol | 2.3.1.51 | B470_RS15630 | -
isotetradecanoyl-phosphatidate cytidylyltransferase | CTP + H+ + 1,2-diisotetradecanoyl-sn-glycerol 3-phosphate (12-methyl-tridecanoyl, iso-C14) => CDP-1,2-diisotetradecanoylglycerol (12-methyl-tridecanoyl, iso-C14) + Diphosphate | cytosol | 2.7.7.41 | B470_RS13350 | -
isotetradecanoyl-CDPdiacylglycerolsn-glycerol-3-phosphate 3-phosphatidyltransferase | CDP-1,2-diisotetradecanoylglycerol (12-methyl-tridecanoyl, iso-C14) + Glycerol 3-phosphate => CMP + H+ + Phosphatidylglycerophosphate (12-methyltridecanoyl, iso-C14) | cytosol | 2.7.8.5 | B470_RS13460 | -
isopentadecanoyl-glycerol-3-phosphate O-acyltransferase | Glycerol 3-phosphate + H+ + fa3coa,Iso-C15:0 CoA Isopentadecanoyl-CoA => 1-isopentadecanoyl-sn-glycerol 3-phosphate (13-methyl-tetradecanoyl, iso-C15) + CoA | cytosol | 2.3.1.15 | B470_RS13815 and B470_RS13185 | -
isopentadecanoyl-1-acylglycerol-3-phosphate O-acyltransferase | 1-isopentadecanoyl-sn-glycerol 3-phosphate (13-methyl-tetradecanoyl, iso-C15) + fa3coa,Iso-C15:0 CoA Isopentadecanoyl-CoA => CoA + H+ + 1,2-diisopentadecanoyl-sn-glycerol 3-phosphate (13-methyl-tetradecanoyl, iso-C15) | cytosol | 2.3.1.51 | B470_RS15630 | -
isopentadecanoyl-phosphatidate cytidylyltransferase | CTP + H+ + 1,2-diisopentadecanoyl-sn-glycerol 3-phosphate (13-methyl-tetradecanoyl, iso-C15) => CDP-1,2-diisopentadecanoylglycerol (13-methyl-tetradecanoyl, iso-C15) + Diphosphate | cytosol | 2.7.7.41 | B470_RS13350 | -
isopentadecanoyl-CDPdiacylglycerolsn-glycerol-3-phosphate 3-phosphatidyltransferase | CDP-1,2-diisopentadecanoylglycerol (13-methyl-tetradecanoyl, iso-C15) + Glycerol 3-phosphate => CMP + H+ + Phosphatidylglycerophosphate (13-methyltetradecanoyl, iso-C15) | cytosol | 2.7.8.5 | B470_RS13460 | -
isohexadecanoyl-glycerol-3-phosphate O-acyltransferase | Glycerol 3-phosphate + H+ + fa6coa,Iso-C16:0 CoA Isohexadecanoyl-CoA => 1-isohexadecanoyl-sn-glycerol 3-phosphate (14-methyl-pentadecanoyl, iso-C16) + CoA | cytosol | 2.3.1.15 | B470_RS13185 and B470_RS13815 | -
isohexadecanoyl-1-acylglycerol-3-phosphate O-acyltransferase | 1-isohexadecanoyl-sn-glycerol 3-phosphate (14-methyl-pentadecanoyl, iso-C16) + fa6coa,Iso-C16:0 CoA Isohexadecanoyl-CoA => CoA + H+ + 1,2-diisohexadecanoyl-sn-glycerol 3-phosphate (14-methyl-pentadecanoyl, iso-C16) | cytosol | 2.3.1.51 | B470_RS15630 | -
isohexadecanoyl-phosphatidate cytidylyltransferase | CTP + H+ + 1,2-diisohexadecanoyl-sn-glycerol 3-phosphate (14-methyl-pentadecanoyl, iso-C16) => CDP-1,2-diisohexadecanoylglycerol (14-methyl-pentadecanoyl, iso-C16) + Diphosphate | cytosol | 2.7.7.41 | B470_RS13350 | -
isohexadecanoyl-CDPdiacylglycerolsn-glycerol-3-phosphate 3-phosphatidyltransferase | CDP-1,2-diisohexadecanoylglycerol (14-methyl-pentadecanoyl, iso-C16) + Glycerol 3-phosphate => CMP + H+ + Phosphatidylglycerophosphate (14-methylpentadecanoyl, iso-C16) | cytosol | 2.7.8.5 | B470_RS13460 | -
isoheptadecanoyl-glycerol-3-phosphate O-acyltransferase | Glycerol 3-phosphate + fa11coa, Iso-C17:0 CoA Isoheptadecanoyl-CoA => 1-isoheptadecanoyl-sn-glycerol 3-phosphate (15-methyl-hexadecanoyl, iso-C17) + CoA | cytosol | 2.3.1.15 | B470_RS13185 and B470_RS13815 | -
isoheptadecanoyl-1-acylglycerol-3-phosphate O-acyltransferase | 1-isoheptadecanoyl-sn-glycerol 3-phosphate (15-methyl-hexadecanoyl, iso-C17) + fa11coa, Iso-C17:0 CoA Isoheptadecanoyl-CoA => CoA + 1,2-diisoheptadecanoyl-sn-glycerol 3-phosphate (15-methyl-hexadecanoyl, iso-C17) | cytosol | 2.3.1.51 | B470_RS15630 | -
isoheptadecanoyl-phosphatidate cytidylyltransferase | CTP + H+ + 1,2-diisoheptadecanoyl-sn-glycerol 3-phosphate (15-methyl-hexadecanoyl, iso-C17) => CDP-1,2-diisoheptadecanoylglycerol (15-methyl-hexadecanoyl, iso-C17) + Diphosphate | cytosol | 2.7.7.41 | B470_RS13350 | -
isoheptadecanoyl-CDPdiacylglycerolsn-glycerol-3-phosphate 3-phosphatidyltransferase | CDP-1,2-diisoheptadecanoylglycerol (15-methyl-hexadecanoyl, iso-C17) + Glycerol 3-phosphate => CMP + H+ + Phosphatidylglycerophosphate (15-methyl-hexadecanoyl, iso-C17) | cytosol | 2.7.8.5 | B470_RS13460 | -
isoheptadecanoyl-Phosphatidylglycerophosphate phosphohydrolase | H2O + Phosphatidylglycerophosphate (15-methyl-hexadecanoyl, iso-C17) => Phosphatidylglycerol (15-methyl-hexadecanoyl, iso-C17) + phosphate | cytosol | 3.1.3.27 | - | -
isoheptadecanoyl-CDPdiacylglycerol-serine O-phosphatidyltransferase | CDP-1,2-diisoheptadecanoylglycerol (15-methyl-hexadecanoyl, iso-C17) + L-serine => CMP + H+ + Phosphatidylserine (15-methyl-hexadecanoyl, iso-C17) | cytosol | 2.7.8.8 | - | -
isoheptadecanoyl-phosphatidylserine decarboxylase | H+ + Phosphatidylserine (15-methyl-hexadecanoyl, iso-C17) => CO2 + Phosphatidylethanolamine (15-methyl-hexadecanoyl, iso-C17) | cytosol | 4.1.1.65 | - | -
isoheptadecanoyl-phosphatidic acid phosphatase | H2O + 1,2-diisoheptadecanoyl-sn-glycerol 3-phosphate (15-methyl-hexadecanoyl, iso-C17) => 1,2-Diisoheptadecanoyl-sn-glycerol + phosphate | cytosol | 3.1.3.4 | - | -
isoheptadecanoyl-Diacylglycerol kinase | 1,2-Diisoheptadecanoyl-sn-glycerol + ATP => ADP + H+ + 1,2-diisoheptadecanoyl-sn-glycerol 3-phosphate (15-methyl-hexadecanoyl, iso-C17) | cytosol | 2.7.1.107 | B470_RS14865 | -
glycerol-3-phosphate cytidylyltransferase | CTP + Glycerol 3-phosphate + H+ => CDPglycerol + Diphosphate | cytosol | 2.7.7.39 | B470_RS10505 | -
Glycerol-3-Phosphate Dehydrogenase (NAD) | Glycerol 3-phosphate + NAD+ <=> Dihydroxyacetone phosphate + H+ + NADH | cytosol | 1.1.1.94 | B470_RS14400 | -
Alkaline Phosphatase | Dihydroxyacetone phosphate + H2O => glycerone + phosphate | cytosol | 3.1.3.1 | B470_RS08875 | -
glycerol-3-phosphate dehydrogenase (NADP) | Glycerol 3-phosphate + NADP+ => Dihydroxyacetone phosphate + H+ + NADPH | cytosol | 1.1.1.94 | B470_RS14400 | -
glycerol-3-phosphate dehydrogenase (ubiquinone-8) | Glycerol 3-phosphate + Ubiquinone-8 => Dihydroxyacetone phosphate + Ubiquinol-8 | cytosol | 1.1.99.5 | B470_RS13545 | -
glycerol-3-phosphate dehydrogenase (menaquinone-8) | Glycerol 3-phosphate + Menaquinone 8 => Dihydroxyacetone phosphate + Menaquinol 8 | cytosol | 1.1.99.5 | B470_RS13545 | -
glycerol-3-phosphate dehydrogenase (demethylmenaquinone-8) | 2-Demethylmenaquinone 8 + Glycerol 3-phosphate => 2-Demethylmenaquinol 8 + Dihydroxyacetone phosphate | cytosol | 1.1.99.5 | B470_RS13545 | -
glycerol 3 phosphate dehydrogenase FAD irreversible | FAD + Glycerol 3-phosphate => Dihydroxyacetone phosphate + FADH2 | cytosol | - | B470_RS13545 | -
Phosphatidylserine syntase (n-C18:0) | CDP-1,2-dioctadecanoylglycerol + L-serine => CMP + H+ + phosphatidylserine (dioctadecanoyl, n-C18:0) | cytosol | 2.7.8.8 | - | -
Phosphatidylserine decarboxylase (n-C18:0) | H+ + phosphatidylserine (dioctadecanoyl, n-C18:0) => CO2 + phosphatidylethanolamine (dioctadecanoyl, n-C18:0) | cytosol | 4.1.1.65 | - | -
anteisopentadecanoyl-UDP-glucosyltransferase (monoglucosyl) | 1,2-Dianteisopentadecanoyl-sn-glycerol + UDPglucose <=> H+ + Monoglucosyl-1,2 dianteisopentadecanoylglycerol + UDP | cytosol | - | B470_RS12135 | -
anteisopentadecanoyl-UDP-glucosyltransferase (diglucosyl) | Monoglucosyl-1,2 dianteisopentadecanoylglycerol + UDPglucose <=> Diglucosyl-1,2 dianteisopentadecanoylglycerol + H+ + UDP | cytosol | - | B470_RS12135 | -
6-carboxyhexanoate-CoA ligase | ATP + CoA + Pimelate => AMP + Pimeloyl-CoA + Diphosphate | cytosol | 6.2.1.14 | - | -
diacylglycerol kinase (n-C12:0) | 1,2-Diacyl-sn-glycerol (didodecanoyl, n-C12:0) + ATP => ADP + H+ + 1,2-didodecanoyl-sn-glycerol 3-phosphate | cytosol | 2.7.1.107 | B470_RS14865 | -
diacylglycerol kinase (n-C14:0) | 1,2-Diacyl-sn-glycerol (ditetradecanoyl, n-C14:0) + ATP => ADP + H+ + 1,2-ditetradecanoyl-sn-glycerol 3-phosphate | cytosol | 2.7.1.107 | B470_RS14865 | -
diacylglycerol kinase (n-C14:1) | 1,2-Diacyl-sn-glycerol (ditetradec-7-enoyl, n-C14:1) + ATP => ADP + H+ + 1,2-ditetradec-7-enoyl-sn-glycerol 3-phosphate | cytosol | 2.7.1.107 | B470_RS14865 | -
diacylglycerol kinase (n-C16:0) | 1,2-Diacyl-sn-glycerol (dihexadecanoyl, n-C16:0) + ATP => ADP + H+ + 1,2-dihexadecanoyl-sn-glycerol 3-phosphate | cytosol | 2.7.1.107 | B470_RS14865 | -
diacylglycerol kinase (n-C16:1) | 1,2-Diacyl-sn-glycerol (dihexadec-9-enoyl, n-C16:1) + ATP => ADP + H+ + 1,2-dihexadec-9-enoyl-sn-glycerol 3-phosphate | cytosol | 2.7.1.107 | B470_RS14865 | -
diacylglycerol kinase (n-C18:1) | 1,2-Diacyl-sn-glycerol (dioctadec-11-enoyl, n-C18:1) + ATP => ADP + H+ + 1,2-dioctadec-11-enoyl-sn-glycerol 3-phosphate | cytosol | 2.7.1.107 | B470_RS14865 | -
Glycerophosphodiester Phosphodiesterase (Glycerophosphocholine) | sn-Glycero-3-phosphocholine + H2O => Choline + Glycerol 3-phosphate + H+ | cytosol | 3.1.4.2, 3.1.4.46 | (B470_RS12640 or B470_RS09470) or (B470_RS04960 or B470_RS15600 or B470_RS11855) | -
anteisopentadecanoyl-Diacylglycerol kinase | 1,2-Dianteisopentadecanoyl-sn-glycerol + ATP => ADP + H+ + 1,2-dianteisopentadecanoyl-sn-glycerol 3-phosphate (12-methyl-tetradecanoyl, anteiso-C15) | cytosol | 2.7.1.107 | B470_RS14865 | -
isohexadecanoyl-Diacylglycerol kinase | 1,2-Diisohexadecanoyl-sn-glycerol + ATP => ADP + H+ + 1,2-diisohexadecanoyl-sn-glycerol 3-phosphate (14-methyl-pentadecanoyl, iso-C16) | cytosol | 2.7.1.107 | B470_RS14865 | -
isopentadecanoyl-Diacylglycerol kinase | 1,2-Diisopentadecanoyl-sn-glycerol + ATP => ADP + H+ + 1,2-diisopentadecanoyl-sn-glycerol 3-phosphate (13-methyl-tetradecanoyl, iso-C15) | cytosol | 2.7.1.107 | B470_RS14865 | -
isotetradecanoyl-Diacylglycerol kinase | 1,2-Diisotetradecanoyl-sn-glycerol + ATP => ADP + H+ + 1,2-diisotetradecanoyl-sn-glycerol 3-phosphate (12-methyl-tridecanoyl, iso-C14) | cytosol | 2.7.1.107 | B470_RS14865 | -
Lysophospholipase L1 (2-acylglycerophosphoethanolamine, n-C12:0) | 1-Acyl-sn-glycero-3-phosphoethanolamine (n-C12:0) + H2O => laurate + sn-Glycero-3-phosphoethanolamine + H+ | cytosol | 3.1.1.5 | B470_RS15810 or B470_RS13550 | -
Glycerophosphodiester phosphodiesterase (Glycerophosphoethanolamine) | sn-Glycero-3-phosphoethanolamine + H2O => Ethanolamine + Glycerol 3-phosphate + H+ | cytosol | 3.1.4.46 | (B470_RS09470 or B470_RS12640) or (B470_RS04960 or B470_RS11855 or B470_RS15600) | -
Lysophospholipase L1 (2-acylglycerophosphoethanolamine, n-C14:0) | 1-Acyl-sn-glycero-3-phosphoethanolamine (n-C14:0) + H2O => sn-Glycero-3-phosphoethanolamine + H+ + tetradecanoate (n-C14:0) | cytosol | 3.1.1.5 | B470_RS13550 or B470_RS15810 | -
Lysophospholipase L1 (2-acylglycerophosphoethanolamine, n-C14:1) | 1-Acyl-sn-glycero-3-phosphoethanolamine (n-C14:1) + H2O => sn-Glycero-3-phosphoethanolamine + H+ + tetradecenoate (n-C14:1) | cytosol | 3.1.1.5 | B470_RS13550 or B470_RS15810 | -
Lysophospholipase L1 (2-acylglycerophosphoethanolamine, n-C16:0) | 1-Acyl-sn-glycero-3-phosphoethanolamine (n-C16:0) + H2O => sn-Glycero-3-phosphoethanolamine + H+ + Hexadecanoate (n-C16:0) | cytosol | 3.1.1.5 | B470_RS15810 or B470_RS13550 | -
Lysophospholipase L1 (2-acylglycerophosphoethanolamine, n-C16:1) | 1-Acyl-sn-glycero-3-phosphoethanolamine (n-C16:1) + H2O => sn-Glycero-3-phosphoethanolamine + H+ + Hexadecenoate (n-C16:1) | cytosol | 3.1.1.5 | B470_RS15810 or B470_RS13550 | -
Lysophospholipase L1 (2-acylglycerophosphoethanolamine, n-C18:0) | 1-Acyl-sn-glycero-3-phosphoethanolamine (n-C18:0) + H2O => sn-Glycero-3-phosphoethanolamine + H+ + octadecanoate (n-C18:0) | cytosol | 3.1.1.5 | B470_RS13550 or B470_RS15810 | -
Lysophospholipase L1 (2-acylglycerophosphoethanolamine, n-C18:1) | 1-Acyl-sn-glycero-3-phosphoethanolamine (n-C18:1) + H2O => sn-Glycero-3-phosphoethanolamine + H+ + octadecenoate (n-C18:1) | cytosol | 3.1.1.5 | B470_RS13550 or B470_RS15810 | -
Lysophospholipase L1 (2-acylglycerophosphoglycerol, n-C12:0) | 1-Acyl-sn-glycero-3-phosphoglycerol (n-C12:0) + H2O => laurate + Glycerophosphoglycerol + H+ | cytosol | 3.1.1.5 | B470_RS15810 or B470_RS13550 | -
Glycerophosphodiester phosphodiesterase (Glycerophosphoglycerol) | Glycerophosphoglycerol + H2O => Glycerol 3-phosphate + Glycerol + H+ | cytosol | 3.1.4.46 | (B470_RS09470 or B470_RS12640) or (B470_RS04960 or B470_RS11855 or B470_RS15600) | -
Lysophospholipase L1 (2-acylglycerophosphoglycerol, n-C14:0) | 1-Acyl-sn-glycero-3-phosphoglycerol (n-C14:0) + H2O => Glycerophosphoglycerol + H+ + tetradecanoate (n-C14:0) | cytosol | 3.1.1.5 | B470_RS13550 or B470_RS15810 | -
Lysophospholipase L1 (2-acylglycerophosphoglycerol, n-C14:1) | 1-Acyl-sn-glycero-3-phosphoglycerol (n-C14:1) + H2O => Glycerophosphoglycerol + H+ + tetradecenoate (n-C14:1) | cytosol | 3.1.1.5 | B470_RS15810 or B470_RS13550 | -
Lysophospholipase L1 (2-acylglycerophosphoglycerol, n-C16:0) | 1-Acyl-sn-glycero-3-phosphoglycerol (n-C16:0) + H2O => Glycerophosphoglycerol + H+ + Hexadecanoate (n-C16:0) | cytosol | 3.1.1.5 | B470_RS15810 or B470_RS13550 | -
Lysophospholipase L1 (2-acylglycerophosphoglycerol, n-C16:1) | 1-Acyl-sn-glycero-3-phosphoglycerol (n-C16:1) + H2O => Glycerophosphoglycerol + H+ + Hexadecenoate (n-C16:1) | cytosol | 3.1.1.5 | B470_RS13550 or B470_RS15810 | -
Lysophospholipase L1 (2-acylglycerophosphoglycerol, n-C18:0) | 1-Acyl-sn-glycero-3-phosphoglycerol (n-C18:0) + H2O => Glycerophosphoglycerol + H+ + octadecanoate (n-C18:0) | cytosol | 3.1.1.5 | B470_RS15810 or B470_RS13550 | -
Lysophospholipase L1 (2-acylglycerophosphoglycerol, n-C18:1) | 1-Acyl-sn-glycero-3-phosphoglycerol (n-C18:1) + H2O => Glycerophosphoglycerol + H+ + octadecenoate (n-C18:1) | cytosol | 3.1.1.5 | B470_RS15810 or B470_RS13550 | -
Lysophospholipase L2 (2-acylglycerophosphotidate, n-C12:0) | 2-dodecanoyl-sn-glycerol 3-phosphate + H2O => laurate + Glycerol 3-phosphate + 2 H+ | cytosol | 3.1.1.5 | B470_RS13550 or B470_RS15810 | -
Lysophospholipase L2 (2-acylglycerophosphotidate, n-C14:0) | 2-tetradecanoyl-sn-glycerol 3-phosphate + H2O => Glycerol 3-phosphate + 2 H+ + tetradecanoate (n-C14:0) | cytosol | 3.1.1.5 | B470_RS15810 or B470_RS13550 | -
Lysophospholipase L2 (2-acylglycerophosphotidate, n-C14:1) | 2-tetradec-7-enoyl-sn-glycerol 3-phosphate + H2O => Glycerol 3-phosphate + 2 H+ + tetradecenoate (n-C14:1) | cytosol | 3.1.1.5 | B470_RS13550 or B470_RS15810 | -
Lysophospholipase L2 (2-acylglycerophosphotidate, n-C16:0) | 2-hexadecanoyl-sn-glycerol 3-phosphate + H2O => Glycerol 3-phosphate + 2 H+ + Hexadecanoate (n-C16:0) | cytosol | 3.1.1.5 | B470_RS15810 or B470_RS13550 | -
Lysophospholipase L2 (2-acylglycerophosphotidate, n-C16:1) | 2-hexadec-9-enoyl-sn-glycerol 3-phosphate + H2O => Glycerol 3-phosphate + 2 H+ + Hexadecenoate (n-C16:1) | cytosol | 3.1.1.5 | B470_RS13550 or B470_RS15810 | -
Lysophospholipase L2 (2-acylglycerophosphotidate, n-C18:0) | 2-octadecanoyl-sn-glycerol 3-phosphate + H2O => Glycerol 3-phosphate + 2 H+ + octadecanoate (n-C18:0) | cytosol | 3.1.1.5 | B470_RS15810 or B470_RS13550 | -
Lysophospholipase L2 (2-acylglycerophosphotidate, n-C18:1) | 2-octadec-11-enoyl-sn-glycerol 3-phosphate + H2O => Glycerol 3-phosphate + 2 H+ + octadecenoate (n-C18:1) | cytosol | 3.1.1.5 | B470_RS13550 or B470_RS15810 | -
Lysophospholipase L2 (2-acylglycerophosphoethanolamine, n-C12:0) | 2-Acyl-sn-glycero-3-phosphoethanolamine (n-C12:0) + H2O => laurate + sn-Glycero-3-phosphoethanolamine + H+ | cytosol | 3.1.1.5 | B470_RS15810 or B470_RS13550 | -
Lysophospholipase L2 (2-acylglycerophosphoethanolamine, n-C14:0) | 2-Acyl-sn-glycero-3-phosphoethanolamine (n-C14:0) + H2O => sn-Glycero-3-phosphoethanolamine + H+ + tetradecanoate (n-C14:0) | cytosol | 3.1.1.5 | B470_RS13550 or B470_RS15810 | -
Lysophospholipase L2 (2-acylglycerophosphoethanolamine, n-C14:1) | 2-Acyl-sn-glycero-3-phosphoethanolamine (n-C14:1) + H2O => sn-Glycero-3-phosphoethanolamine + H+ + tetradecenoate (n-C14:1) | cytosol | 3.1.1.5 | B470_RS13550 or B470_RS15810 | -
Lysophospholipase L2 (2-acylglycerophosphoethanolamine, n-C16:0) | 2-Acyl-sn-glycero-3-phosphoethanolamine (n-C16:0) + H2O => sn-Glycero-3-phosphoethanolamine + H+ + Hexadecanoate (n-C16:0) | cytosol | 3.1.1.5 | B470_RS15810 or B470_RS13550 | -
Lysophospholipase L2 (2-acylglycerophosphoethanolamine, n-C16:1) | 2-Acyl-sn-glycero-3-phosphoethanolamine (n-C16:1) + H2O => sn-Glycero-3-phosphoethanolamine + H+ + Hexadecenoate (n-C16:1) | cytosol | 3.1.1.5 | B470_RS13550 or B470_RS15810 | -
Lysophospholipase L2 (2-acylglycerophosphoethanolamine, n-C18:0) | 2-Acyl-sn-glycero-3-phosphoethanolamine (n-C18:0) + H2O => sn-Glycero-3-phosphoethanolamine + H+ + octadecanoate (n-C18:0) | cytosol | 3.1.1.5 | B470_RS13550 or B470_RS15810 | -
Lysophospholipase L2 (2-acylglycerophosphoethanolamine, n-C18:1) | 2-Acyl-sn-glycero-3-phosphoethanolamine (n-C18:1) + H2O => sn-Glycero-3-phosphoethanolamine + H+ + octadecenoate (n-C18:1) | cytosol | 3.1.1.5 | B470_RS15810 or B470_RS13550 | -
Lysophospholipase L2 (2-acylglycerophosphoglycerol, n-C12:0) | 2-Acyl-sn-glycero-3-phosphoglycerol (n-C12:0) + H2O => laurate + Glycerophosphoglycerol + H+ | cytosol | 3.1.1.5 | B470_RS13550 or B470_RS15810 | -
Lysophospholipase L2 (2-acylglycerophosphoglycerol, n-C14:0) | 2-Acyl-sn-glycero-3-phosphoglycerol (n-C14:0) + H2O => Glycerophosphoglycerol + H+ + tetradecanoate (n-C14:0) | cytosol | 3.1.1.5 | B470_RS15810 or B470_RS13550 | -
Lysophospholipase L2 (2-acylglycerophosphoglycerol, n-C14:1) | 2-Acyl-sn-glycero-3-phosphoglycerol (n-C14:1) + H2O => Glycerophosphoglycerol + H+ + tetradecenoate (n-C14:1) | cytosol | 3.1.1.5 | B470_RS13550 or B470_RS15810 | -
Lysophospholipase L2 (2-acylglycerophosphoglycerol, n-C16:0) | 2-Acyl-sn-glycero-3-phosphoglycerol (n-C16:0) + H2O => Glycerophosphoglycerol + H+ + Hexadecanoate (n-C16:0) | cytosol | 3.1.1.5 | B470_RS13550 or B470_RS15810 | -
Lysophospholipase L2 (2-acylglycerophosphoglycerol, n-C16:1) | 2-Acyl-sn-glycero-3-phosphoglycerol (n-C16:1) + H2O => Glycerophosphoglycerol + H+ + Hexadecenoate (n-C16:1) | cytosol | 3.1.1.5 | B470_RS15810 or B470_RS13550 | -
Lysophospholipase L2 (2-acylglycerophosphoglycerol, n-C18:0) | 2-Acyl-sn-glycero-3-phosphoglycerol (n-C18:0) + H2O => Glycerophosphoglycerol + H+ + octadecanoate (n-C18:0) | cytosol | 3.1.1.5 | B470_RS13550 or B470_RS15810 | -
Lysophospholipase L2 (2-acylglycerophosphoglycerol, n-C18:1) | 2-Acyl-sn-glycero-3-phosphoglycerol (n-C18:1) + H2O => Glycerophosphoglycerol + H+ + octadecenoate (n-C18:1) | cytosol | 3.1.1.5 | B470_RS13550 or B470_RS15810 | -

Subsystem: Glycerophospholipid metabolism